One subsystem of SRR9222511.asm1 (Gibbons-Lab/2021_microbiome_course_data), a genome-scale metabolic model of an organism or community that the file does not name: 5 reactions and 5 genes.
The model file names no subsystems; reactions are grouped by the subsystem or pathway that their identifiers have in BiGG, VMH, KEGG or MetaCyc, so a group may be only a fragment of its pathway.

1. Malic enzyme (NAD), EC 1.1.1.38, 1.1.1.39
   L-Malate + NAD+ -> CO2 + NADH + Pyruvate  (cytosol)
   Genes: k141_2477_138
   Rhea 12653, 12654; KEGG R00214; MetaNetX MNXR101446

2. Malic enzyme (NADP), EC 1.1.1.40
   L-Malate + NADP+ -> CO2 + NADPH + Pyruvate  (cytosol)
   Genes: k141_2477_138
   Rhea 18253, 18254; KEGG R00216; MetaNetX MNXR101443

3. Inorganic diphosphatase, EC 3.6.1.1
   H2O + Diphosphate -> H+ + 2 Phosphate  (cytosol)
   Genes: k141_1494_164 or k141_2022_93 or k141_297_30
   Rhea 24576, 24577; KEGG R00004; MetaNetX MNXR100808

4. Inorganic triphosphatase, EC 3.6.1.25
   H2O + Inorganic triphosphate -> H+ + Phosphate + Diphosphate  (cytosol)
   Genes: k141_1494_164
   Rhea 14157, 14158; KEGG R00138; MetaNetX MNXR103069

5. Phosphoenolpyruvate carboxykinase, EC 4.1.1.49
   ATP + Oxaloacetate -> ADP + CO2 + Phosphoenolpyruvate  (cytosol)
   Genes: k141_610_137
   Rhea 18617, 18618; KEGG R00341; MetaNetX MNXR103099

Subsystem: Anaplerotic Reactions